One subsystem of Escherichia coli str. K-12 substr. MG1655 (brsynth/rpExtractSink), a genome-scale metabolic model of Escherichia coli K-12: 3 reactions and 5 genes.
The model file names no subsystems; reactions are grouped by the subsystem or pathway that their identifiers have in BiGG, VMH, KEGG or MetaCyc, so a group may be only a fragment of its pathway.

- H2O + L-glutamine => NH4(+) + L-glutamate in the cytoplasm. R1D91677F (EC 1.4.1.13, 1.4.7.1, 3.5.1.2, 3.5.1.38, 4.3.3.6, 6.3.4.2, 6.3.5.2, 6.3.5.4, 6.3.5.5), encoded by GLSA1_ECOLI or GLSA2_ECOLI or PABB_ECOLI.
- NH4(+) + ATP + L-aspartate => H(+) + diphosphate + AMP + L-asparagine in the cytoplasm. R18775C3C (EC 6.3.1.1, 6.3.5.4), encoded by ASNA_ECOLI.
- H2O + L-glutamine => NH4(+) + L-glutamate in the periplasmic space. R288ABFC2 (EC 1.4.1.13, 1.4.7.1, 3.5.1.2, 3.5.1.38, 4.3.3.6, 6.3.4.2, 6.3.5.2, 6.3.5.4, 6.3.5.5), encoded by ASPG2_ECOLI.

Genes: ASNA_ECOLI, GLSA1_ECOLI, GLSA2_ECOLI, PABB_ECOLI, ASPG2_ECOLI

Subsystem: metacyc:ASNSYNB-RXN